AGORA2 Escherichia coli KTE148: Transport, periplasmatic (part 1 of 6)
Organism: Escherichia coli KTE148
1139 reactions.

- 1,5-Diaminopentane [extracellular space] <=> 1,5-Diaminopentane [periplasm]. 1,5-Diaminopentane diffusion extracellular to periplasm, no gene assigned.
- 1,5-Diaminopentane [cytosol] + H+ [periplasm] + L-lysine [periplasm] <=> 1,5-Diaminopentane [periplasm] + H+ [cytosol] + L-lysine [cytosol]. Lysine/Cadaverine antiporter, periplasmatic, no gene assigned.
- H+ [periplasm] + L-lysine [periplasm] <=> H+ [cytosol] + L-lysine [cytosol]. L-lysine reversible transport via proton symport, periplasmatic, no gene assigned.
- H+ [periplasm] + L-lysine [cytosol] => H+ [cytosol] + L-lysine [periplasm]. L-lysine transport out via proton antiport (cytoplasm to extracellular), periplasmatic, no gene assigned.
- L-lysine [extracellular space] <=> L-lysine [periplasm]. L-lysine diffusion extracellular to periplasm, no gene assigned.
- 1,5-Diaminopentane [cytosol] => 1,5-Diaminopentane [periplasm]. 1,5-Diaminopentane (cadaverine) export, periplasmatic, no gene assigned.
- 1-hydroxy S-ibuprofen-glucuronide [extracellular space] <=> 1-hydroxy S-ibuprofen-glucuronide [periplasm]. 1-hydroxy S-ibuprofen-glucuronide diffusion extracellular to periplasm, no gene assigned.
- 1-hydroxy S-ibuprofen-glucuronide [periplasm] + H+ [periplasm] => 1-hydroxy S-ibuprofen-glucuronide [cytosol] + H+ [cytosol]. Glucuronate transport in via proton symport (in),1-hydroxy S-ibuprofen-glucuronide, periplasmatic, no gene assigned.
- 1-hydroxy S-ibuprofen [cytosol] => 1-hydroxy S-ibuprofen [periplasm]. beta-glucuronidase reaction product export,1-hydroxy S-ibuprofen, periplasmatic, no gene assigned.
- 1-hydroxy S-ibuprofen [extracellular space] <=> 1-hydroxy S-ibuprofen [periplasm]. 1-hydroxy S-ibuprofen diffusion extracellular to periplasm, no gene assigned.
- 1-OH-midazolam-glucuronide [extracellular space] <=> 1-OH-midazolam-glucuronide [periplasm]. 1-OH-midazolam-glucuronide diffusion extracellular to periplasm, no gene assigned.
- 1-OH-midazolam-glucuronide [periplasm] + H+ [periplasm] => 1-OH-midazolam-glucuronide [cytosol] + H+ [cytosol]. Glucuronate transport in via proton symport 1-OH-midazolam-glucuronide, periplasmatic, no gene assigned.
- 1-OH-midazolam [cytosol] => 1-OH-midazolam [periplasm]. beta-glucuronidase reaction product export 1-OH-midazolam, periplasmatic, no gene assigned.
- 1-OH-midazolam [extracellular space] <=> 1-OH-midazolam [periplasm]. 1-OH-midazolam diffusion extracellular to periplasm, no gene assigned.
- 2-Dehydro-3-deoxy-D-gluconate [extracellular space] <=> 2-Dehydro-3-deoxy-D-gluconate [periplasm]. 2-Dehydro-3-deoxy-D-gluconate diffusion extracellular to periplasm, no gene assigned.
- 2-Dehydro-3-deoxy-D-gluconate [periplasm] + H+ [periplasm] <=> 2-Dehydro-3-deoxy-D-gluconate [cytosol] + H+ [cytosol]. 2-dehydro-3-deoxy-D-gluconate transport via proton symport, reversible, periplasmatic, no gene assigned.
- 2-Demethylmenaquinone 8 [extracellular space] <=> 2-Demethylmenaquinone 8 [periplasm]. 2-Demethylmenaquinone 8 diffusion extracellular to periplasm, no gene assigned.
- 2-Demethylmenaquinone 8 [periplasm] + ATP [cytosol] + H2O [cytosol] => 2-Demethylmenaquinone 8 [cytosol] + ADP [cytosol] + H+ [cytosol] + phosphate [cytosol]. 2-Demethylmenaquinone 8 uptake via ABC transporter, periplasmatic, no gene assigned.
- 2-hydroxy-atorvastatin-acyl-glucuronide [extracellular space] <=> 2-hydroxy-atorvastatin-acyl-glucuronide [periplasm]. 2-hydroxy-atorvastatin-acyl-glucuronide diffusion extracellular to periplasm, no gene assigned.
- 2-hydroxy-atorvastatin-acyl-glucuronide [periplasm] + H+ [periplasm] => 2-hydroxy-atorvastatin-acyl-glucuronide [cytosol] + H+ [cytosol]. Glucuronate transport in via proton symport 2-hydroxy-atorvastatin-acyl-glucuronide, periplasmatic, no gene assigned.
- 2-hydroxy-atorvastatin-acid / ortho-hydroxy-atorvastatin acid [cytosol] => 2-hydroxy-atorvastatin-acid / ortho-hydroxy-atorvastatin acid [periplasm]. beta-glucuronidase reaction product export 2-hydroxy-atorvastatin-acid / ortho-hydroxy-atorvastatin acid, periplasmatic, no gene assigned.
- 2-hydroxy-atorvastatin-acid / ortho-hydroxy-atorvastatin acid [extracellular space] <=> 2-hydroxy-atorvastatin-acid / ortho-hydroxy-atorvastatin acid [periplasm]. 2-hydroxy-atorvastatin-acid / ortho-hydroxy-atorvastatin acid diffusion extracellular to periplasm, no gene assigned.
- 2-hydroxy-atorvastatin-lactone-glucuronide [extracellular space] <=> 2-hydroxy-atorvastatin-lactone-glucuronide [periplasm]. 2-hydroxy-atorvastatin-lactone-glucuronide diffusion extracellular to periplasm, no gene assigned.
- 2-hydroxy-atorvastatin-lactone-glucuronide [periplasm] + H+ [periplasm] => 2-hydroxy-atorvastatin-lactone-glucuronide [cytosol] + H+ [cytosol]. Glucuronate transport in via proton symport 2-hydroxy-atorvastatin-lactone-glucuronide, periplasmatic, no gene assigned.
- 2-hydroxy-atorvastatin-lactone / ortho-hydroxy-atorvastatin lactone [cytosol] => 2-hydroxy-atorvastatin-lactone / ortho-hydroxy-atorvastatin lactone [periplasm]. beta-glucuronidase reaction product export 2-hydroxy-atorvastatin-lactone / ortho-hydroxy-atorvastatin lactone, periplasmatic, no gene assigned.
- 2-hydroxy-atorvastatin-lactone / ortho-hydroxy-atorvastatin lactone [extracellular space] <=> 2-hydroxy-atorvastatin-lactone / ortho-hydroxy-atorvastatin lactone [periplasm]. 2-hydroxy-atorvastatin-lactone / ortho-hydroxy-atorvastatin lactone diffusion extracellular to periplasm, no gene assigned.
- 2-hydroxy S-ibuprofen-glucuronide [extracellular space] <=> 2-hydroxy S-ibuprofen-glucuronide [periplasm]. 2-hydroxy S-ibuprofen-glucuronide diffusion extracellular to periplasm, no gene assigned.
- 2-hydroxy S-ibuprofen-glucuronide [periplasm] + H+ [periplasm] => 2-hydroxy S-ibuprofen-glucuronide [cytosol] + H+ [cytosol]. Glucuronate transport in via proton symport (in),2-hydroxy S-ibuprofen-glucuronide, periplasmatic, no gene assigned.
- 2-hydroxy-S-ibuprofen [cytosol] => 2-hydroxy-S-ibuprofen [periplasm]. beta-glucuronidase reaction product export,2-hydroxy-S-ibuprofen, periplasmatic, no gene assigned.
- 2-hydroxy-S-ibuprofen [extracellular space] <=> 2-hydroxy-S-ibuprofen [periplasm]. 2-hydroxy-S-ibuprofen diffusion extracellular to periplasm, no gene assigned.
- 2-Hydroxyphenylacetate [extracellular space] <=> 2-Hydroxyphenylacetate [periplasm]. 2-Hydroxyphenylacetate diffusion extracellular to periplasm, no gene assigned.
- 2-Hydroxyphenylacetate [periplasm] + H+ [periplasm] <=> 2-Hydroxyphenylacetate [cytosol] + H+ [cytosol]. 2-Hydroxyphenylacetate transport in via proton symport reversible, periplasmatic, no gene assigned.
- 2-Oxobutanoate [extracellular space] <=> 2-Oxobutanoate [periplasm]. 2-Oxobutanoate diffusion extracellular to periplasm, no gene assigned.
- 2-Oxobutanoate [periplasm] + H+ [periplasm] <=> 2-Oxobutanoate [cytosol] + H+ [cytosol]. 2-Oxobutanoate transport via proton symport, reversible, periplasmatic, no gene assigned.
- 2-Hydroxy Carbamazepine Glucuronide [extracellular space] <=> 2-Hydroxy Carbamazepine Glucuronide [periplasm]. 2-Hydroxy Carbamazepine Glucuronide diffusion extracellular to periplasm, no gene assigned.
- 2-Hydroxy Carbamazepine Glucuronide [periplasm] + H+ [periplasm] => 2-Hydroxy Carbamazepine Glucuronide [cytosol] + H+ [cytosol]. Glucuronate transport in via proton symport 2-Hydroxy Carbamazepine Glucuronide, periplasmatic, no gene assigned.
- 2-Hydroxycarbamazepine [cytosol] => 2-Hydroxycarbamazepine [periplasm]. beta-glucuronidase reaction product export 2-Hydroxycarbamazepine, periplasmatic, no gene assigned.
- 2-Hydroxycarbamazepine [extracellular space] <=> 2-Hydroxycarbamazepine [periplasm]. 2-Hydroxycarbamazepine diffusion extracellular to periplasm, no gene assigned.
- 2-Hydroxymetronidazole Glucuronide [extracellular space] <=> 2-Hydroxymetronidazole Glucuronide [periplasm]. 2-Hydroxymetronidazole Glucuronide diffusion extracellular to periplasm, no gene assigned.
- 2-Hydroxymetronidazole Glucuronide [periplasm] + H+ [periplasm] => 2-Hydroxymetronidazole Glucuronide [cytosol] + H+ [cytosol]. Glucuronate transport in via proton symport 2-Hydroxymetronidazole Glucuronide, periplasmatic, no gene assigned.
- 2-Hydroxymetronidazole [cytosol] => 2-Hydroxymetronidazole [periplasm]. beta-glucuronidase reaction product export 2-Hydroxymetronidazole, periplasmatic, no gene assigned.
- 2-Hydroxymetronidazole [extracellular space] <=> 2-Hydroxymetronidazole [periplasm]. 2-Hydroxymetronidazole diffusion extracellular to periplasm, no gene assigned.
- 3-hydroxy S-ibuprofen-glucuronide [extracellular space] <=> 3-hydroxy S-ibuprofen-glucuronide [periplasm]. 3-hydroxy S-ibuprofen-glucuronide diffusion extracellular to periplasm, no gene assigned.
- 3-hydroxy S-ibuprofen-glucuronide [periplasm] + H+ [periplasm] => 3-hydroxy S-ibuprofen-glucuronide [cytosol] + H+ [cytosol]. Glucuronate transport in via proton symport (in),3-hydroxy S-ibuprofen-glucuronide, periplasmatic, no gene assigned.
- 3-hydroxy S-ibuprofen [cytosol] => 3-hydroxy S-ibuprofen [periplasm]. beta-glucuronidase reaction product export,3-hydroxy S-ibuprofen, periplasmatic, no gene assigned.
- 3-hydroxy S-ibuprofen [extracellular space] <=> 3-hydroxy S-ibuprofen [periplasm]. 3-hydroxy S-ibuprofen diffusion extracellular to periplasm, no gene assigned.
- 3-methoxy-acetaminophen [cytosol] => 3-methoxy-acetaminophen [periplasm]. beta-glucuronidase reaction product export 3-methoxy-acetaminophen, periplasmatic, no gene assigned.
- 3-methoxy-acetaminophen [extracellular space] <=> 3-methoxy-acetaminophen [periplasm]. 3-methoxy-acetaminophen diffusion extracellular to periplasm, no gene assigned.
- 3-Hydroxy Carbamazepine Glucuronide [extracellular space] <=> 3-Hydroxy Carbamazepine Glucuronide [periplasm]. 3-Hydroxy Carbamazepine Glucuronide diffusion extracellular to periplasm, no gene assigned.
- 3-Hydroxy Carbamazepine Glucuronide [periplasm] + H+ [periplasm] => 3-Hydroxy Carbamazepine Glucuronide [cytosol] + H+ [cytosol]. Glucuronate transport in via proton symport 3-Hydroxy Carbamazepine Glucuronide, periplasmatic, no gene assigned.
- 3-Hydroxycarbamazepine [cytosol] => 3-Hydroxycarbamazepine [periplasm]. beta-glucuronidase reaction product export 3-Hydroxycarbamazepine, periplasmatic, no gene assigned.
- 3-Hydroxycarbamazepine [extracellular space] <=> 3-Hydroxycarbamazepine [periplasm]. 3-Hydroxycarbamazepine diffusion extracellular to periplasm, no gene assigned.
- 3-Hydroxydesloratadine Glucuronide [extracellular space] <=> 3-Hydroxydesloratadine Glucuronide [periplasm]. 3-Hydroxydesloratadine Glucuronide diffusion extracellular to periplasm, no gene assigned.
- 3-Hydroxydesloratadine Glucuronide [periplasm] + H+ [periplasm] => 3-Hydroxydesloratadine Glucuronide [cytosol] + H+ [cytosol]. Glucuronate transport in via proton symport 3-Hydroxydesloratadine Glucuronide, periplasmatic, no gene assigned.
- 3-Hydroxydesloratadine [cytosol] => 3-Hydroxydesloratadine [periplasm]. beta-glucuronidase reaction product export 3-Hydroxydesloratadine, periplasmatic, no gene assigned.
- 3-Hydroxydesloratadine [extracellular space] <=> 3-Hydroxydesloratadine [periplasm]. 3-Hydroxydesloratadine diffusion extracellular to periplasm, no gene assigned.
- 3-Hydroxy N-Desethylamiodarone Glucuronide (3-Hydroxy_MDEA_Glc) (M15) [extracellular space] <=> 3-Hydroxy N-Desethylamiodarone Glucuronide (3-Hydroxy_MDEA_Glc) (M15) [periplasm]. 3-Hydroxy N-Desethylamiodarone Glucuronide (3-Hydroxy_MDEA_Glc) (M15) diffusion extracellular to periplasm, no gene assigned.
- 3-Hydroxy N-Desethylamiodarone Glucuronide (3-Hydroxy_MDEA_Glc) (M15) [periplasm] + H+ [periplasm] => 3-Hydroxy N-Desethylamiodarone Glucuronide (3-Hydroxy_MDEA_Glc) (M15) [cytosol] + H+ [cytosol]. Glucuronate transport in via proton symport 3-Hydroxy N-Desethylamiodarone Glucuronide (3-Hydroxy_MDEA_Glc) (M15), periplasmatic, no gene assigned.
- 3-Hydroxy N-Desethylamiodarone (3-Hydroxy_MDEA) (M8) [cytosol] => 3-Hydroxy N-Desethylamiodarone (3-Hydroxy_MDEA) (M8) [periplasm]. beta-glucuronidase reaction product export 3-Hydroxy N-Desethylamiodarone (3-Hydroxy_MDEA) (M8), periplasmatic, no gene assigned.
- 3-Hydroxy N-Desethylamiodarone (3-Hydroxy_MDEA) (M8) [extracellular space] <=> 3-Hydroxy N-Desethylamiodarone (3-Hydroxy_MDEA) (M8) [periplasm]. 3-Hydroxy N-Desethylamiodarone (3-Hydroxy_MDEA) (M8) diffusion extracellular to periplasm, no gene assigned.
- 3-Hydroxymorphinan O-Glucuronide [extracellular space] <=> 3-Hydroxymorphinan O-Glucuronide [periplasm]. 3-Hydroxymorphinan O-Glucuronide diffusion extracellular to periplasm, no gene assigned.
- 3-Hydroxymorphinan O-Glucuronide [periplasm] + H+ [periplasm] => 3-Hydroxymorphinan O-Glucuronide [cytosol] + H+ [cytosol]. Glucuronate transport in via proton symport 3-Hydroxymorphinan O-Glucuronide, periplasmatic, no gene assigned.
- 3-Hydroxymorphinan [cytosol] => 3-Hydroxymorphinan [periplasm]. beta-glucuronidase reaction product export 3-Hydroxymorphinan, periplasmatic, no gene assigned.
- 3-Hydroxymorphinan [extracellular space] <=> 3-Hydroxymorphinan [periplasm]. 3-Hydroxymorphinan diffusion extracellular to periplasm, no gene assigned.
- 4-Aminobutanoate [extracellular space] <=> 4-Aminobutanoate [periplasm]. 4-Aminobutanoate diffusion extracellular to periplasm, no gene assigned.
- 4-Aminobutanoate [periplasm] + H+ [periplasm] => 4-Aminobutanoate [cytosol] + H+ [cytosol]. 4-aminobutyrate reversible transport in via proton symport, irreversible, periplasmatic, no gene assigned.
- 4-Aminobutanoate [cytosol] + L-glutamate [periplasm] <=> 4-Aminobutanoate [periplasm] + L-glutamate [cytosol]. 4-aminobutyrate/glutamate antiport, periplasmatic, no gene assigned.
- 4-Aminobenzoate [extracellular space] <=> 4-Aminobenzoate [periplasm]. 4-Aminobenzoate diffusion extracellular to periplasm, no gene assigned.
- 4-Aminobenzoate [periplasm] + H+ [periplasm] => 4-Aminobenzoate [cytosol] + H+ [cytosol]. 4-aminobenzoic acid transport via proton symport, periplasmatic, no gene assigned.
- 4-Dehydroxytempol 1-O-Glucuronide [extracellular space] <=> 4-Dehydroxytempol 1-O-Glucuronide [periplasm]. 4-Dehydroxytempol 1-O-Glucuronide diffusion extracellular to periplasm, no gene assigned.
- 4-Dehydroxytempol 1-O-Glucuronide [periplasm] + H+ [periplasm] => 4-Dehydroxytempol 1-O-Glucuronide [cytosol] + H+ [cytosol]. Glucuronate transport in via proton symport 4-Dehydroxytempol 1-O-Glucuronide, periplasmatic, no gene assigned.
- 4-Dehydroxytempol [cytosol] => 4-Dehydroxytempol [periplasm]. beta-glucuronidase reaction product export 4-Dehydroxytempol, periplasmatic, no gene assigned.
- 4-Dehydroxytempol [extracellular space] <=> 4-Dehydroxytempol [periplasm]. 4-Dehydroxytempol diffusion extracellular to periplasm, no gene assigned.
- 4-OH-midazolam-glucuronide [extracellular space] <=> 4-OH-midazolam-glucuronide [periplasm]. 4-OH-midazolam-glucuronide diffusion extracellular to periplasm, no gene assigned.
- 4-OH-midazolam-glucuronide [periplasm] + H+ [periplasm] => 4-OH-midazolam-glucuronide [cytosol] + H+ [cytosol]. Glucuronate transport in via proton symport 4-OH-midazolam-glucuronide, periplasmatic, no gene assigned.
- 4-OH-midazolam [cytosol] => 4-OH-midazolam [periplasm]. beta-glucuronidase reaction product export 4-OH-midazolam, periplasmatic, no gene assigned.
- 4-OH-midazolam [extracellular space] <=> 4-OH-midazolam [periplasm]. 4-OH-midazolam diffusion extracellular to periplasm, no gene assigned.
- 4-Hydroxydiclofenac Glucuronide [extracellular space] <=> 4-Hydroxydiclofenac Glucuronide [periplasm]. 4-Hydroxydiclofenac Glucuronide diffusion extracellular to periplasm, no gene assigned.
- 4-Hydroxydiclofenac Glucuronide [periplasm] + H+ [periplasm] => 4-Hydroxydiclofenac Glucuronide [cytosol] + H+ [cytosol]. Glucuronate transport in via proton symport 4-Hydroxydiclofenac Glucuronide, periplasmatic, no gene assigned.
- 4-Hydroxydiclofenac [cytosol] => 4-Hydroxydiclofenac [periplasm]. beta-glucuronidase reaction product export 4-Hydroxydiclofenac, periplasmatic, no gene assigned.
- 4-Hydroxydiclofenac [extracellular space] <=> 4-Hydroxydiclofenac [periplasm]. 4-Hydroxydiclofenac diffusion extracellular to periplasm, no gene assigned.
- 4-Hydroxybenzyl Ketoprofen Glucuronide [extracellular space] <=> 4-Hydroxybenzyl Ketoprofen Glucuronide [periplasm]. 4-Hydroxybenzyl Ketoprofen Glucuronide diffusion extracellular to periplasm, no gene assigned.
- 4-Hydroxybenzyl Ketoprofen Glucuronide [periplasm] + H+ [periplasm] => 4-Hydroxybenzyl Ketoprofen Glucuronide [cytosol] + H+ [cytosol]. Glucuronate transport in via proton symport 4-Hydroxybenzyl Ketoprofen Glucuronide, periplasmatic, no gene assigned.
- 4-Hydroxybenzyl Ketoprofen [cytosol] => 4-Hydroxybenzyl Ketoprofen [periplasm]. beta-glucuronidase reaction product export 4-Hydroxybenzyl Ketoprofen, periplasmatic, no gene assigned.
- 4-Hydroxybenzyl Ketoprofen [extracellular space] <=> 4-Hydroxybenzyl Ketoprofen [periplasm]. 4-Hydroxybenzyl Ketoprofen diffusion extracellular to periplasm, no gene assigned.
- 4-Hydroxy Levamisole Glucuronide [extracellular space] <=> 4-Hydroxy Levamisole Glucuronide [periplasm]. 4-Hydroxy Levamisole Glucuronide diffusion extracellular to periplasm, no gene assigned.
- 4-Hydroxy Levamisole Glucuronide [periplasm] + H+ [periplasm] => 4-Hydroxy Levamisole Glucuronide [cytosol] + H+ [cytosol]. Glucuronate transport in via proton symport 4-Hydroxy Levamisole Glucuronide, periplasmatic, no gene assigned.
- 4-Hydroxy Levamisole (M1) [cytosol] => 4-Hydroxy Levamisole (M1) [periplasm]. beta-glucuronidase reaction product export 4-Hydroxy Levamisole (M1), periplasmatic, no gene assigned.
- 4-Hydroxy Levamisole (M1) [extracellular space] <=> 4-Hydroxy Levamisole (M1) [periplasm]. 4-Hydroxy Levamisole (M1) diffusion extracellular to periplasm, no gene assigned.
- 4-Hydroxymethamphetamine Glucuronide [extracellular space] <=> 4-Hydroxymethamphetamine Glucuronide [periplasm]. 4-Hydroxymethamphetamine Glucuronide diffusion extracellular to periplasm, no gene assigned.
- 4-Hydroxymethamphetamine Glucuronide [periplasm] + H+ [periplasm] => 4-Hydroxymethamphetamine Glucuronide [cytosol] + H+ [cytosol]. Glucuronate transport in via proton symport 4-Hydroxymethamphetamine Glucuronide, periplasmatic, no gene assigned.
- 4-Hydroxymethamphetamine [cytosol] => 4-Hydroxymethamphetamine [periplasm]. beta-glucuronidase reaction product export 4-Hydroxymethamphetamine, periplasmatic, no gene assigned.
- 4-Hydroxymethamphetamine [extracellular space] <=> 4-Hydroxymethamphetamine [periplasm]. 4-Hydroxymethamphetamine diffusion extracellular to periplasm, no gene assigned.
- 4-Hydroxypropranolol Glucuronide [extracellular space] <=> 4-Hydroxypropranolol Glucuronide [periplasm]. 4-Hydroxypropranolol Glucuronide diffusion extracellular to periplasm, no gene assigned.
- 4-Hydroxypropranolol Glucuronide [periplasm] + H+ [periplasm] => 4-Hydroxypropranolol Glucuronide [cytosol] + H+ [cytosol]. Glucuronate transport in via proton symport 4-Hydroxypropranolol Glucuronide, periplasmatic, no gene assigned.
- 4-Hydroxypropanolol [cytosol] => 4-Hydroxypropanolol [periplasm]. beta-glucuronidase reaction product export 4-Hydroxypropanolol, periplasmatic, no gene assigned.
- 4-Hydroxypropanolol [extracellular space] <=> 4-Hydroxypropanolol [periplasm]. 4-Hydroxypropanolol diffusion extracellular to periplasm, no gene assigned.
- 4-Hydroxy Triazolam Glucuronide [extracellular space] <=> 4-Hydroxy Triazolam Glucuronide [periplasm]. 4-Hydroxy Triazolam Glucuronide diffusion extracellular to periplasm, no gene assigned.
- 4-Hydroxy Triazolam Glucuronide [periplasm] + H+ [periplasm] => 4-Hydroxy Triazolam Glucuronide [cytosol] + H+ [cytosol]. Glucuronate transport in via proton symport 4-Hydroxy Triazolam Glucuronide, periplasmatic, no gene assigned.
- 4-Hydroxytriazolam [cytosol] => 4-Hydroxytriazolam [periplasm]. beta-glucuronidase reaction product export 4-Hydroxytriazolam, periplasmatic, no gene assigned.
- 4-Hydroxytriazolam [extracellular space] <=> 4-Hydroxytriazolam [periplasm]. 4-Hydroxytriazolam diffusion extracellular to periplasm, no gene assigned.
- 4-Hydroxyvoriconazole Glucuronide [extracellular space] <=> 4-Hydroxyvoriconazole Glucuronide [periplasm]. 4-Hydroxyvoriconazole Glucuronide diffusion extracellular to periplasm, no gene assigned.
- 4-Hydroxyvoriconazole Glucuronide [periplasm] + H+ [periplasm] => 4-Hydroxyvoriconazole Glucuronide [cytosol] + H+ [cytosol]. Glucuronate transport in via proton symport 4-Hydroxyvoriconazole Glucuronide, periplasmatic, no gene assigned.
- 4-Hydroxyvoriconazole [cytosol] => 4-Hydroxyvoriconazole [periplasm]. beta-glucuronidase reaction product export 4-Hydroxyvoriconazole, periplasmatic, no gene assigned.
- 4-Hydroxyvoriconazole [extracellular space] <=> 4-Hydroxyvoriconazole [periplasm]. 4-Hydroxyvoriconazole diffusion extracellular to periplasm, no gene assigned.
- 5-Aminosalicylic Acid (Mesalamine) [extracellular space] <=> 5-Aminosalicylic Acid (Mesalamine) [periplasm]. 5-aminosalicylic acid (Mesalamine) diffusion extracellular to periplasm, no gene assigned.
- 5-Aminosalicylic Acid (Mesalamine) [periplasm] <=> 5-Aminosalicylic Acid (Mesalamine) [cytosol]. 5-aminosalicylic acid permease, periplasmatic, no gene assigned.
- 5-Fluorouracil [extracellular space] <=> 5-Fluorouracil [periplasm]. 5-Fluorouracil diffusion extracellular to periplasm, no gene assigned.
- 5-Fluorouracil [periplasm] <=> 5-Fluorouracil [cytosol]. 5-Fluorouracil transport via Faciliated Diffusion, periplasmatic, no gene assigned.
- 5-Methyltetrahydrofolate [extracellular space] <=> 5-Methyltetrahydrofolate [periplasm]. 5-Methyltetrahydrofolate diffusion extracellular to periplasm, no gene assigned.
- 5-hydroxy-fluvastatin-glucuronide [extracellular space] <=> 5-hydroxy-fluvastatin-glucuronide [periplasm]. 5-hydroxy-fluvastatin-glucuronide diffusion extracellular to periplasm, no gene assigned.
- 5-hydroxy-fluvastatin-glucuronide [periplasm] + H+ [periplasm] => 5-hydroxy-fluvastatin-glucuronide [cytosol] + H+ [cytosol]. Glucuronate transport in via proton symport 5-hydroxy-fluvastatin-glucuronide, periplasmatic, no gene assigned.
- 5-hydroxy-fluvastatin [cytosol] => 5-hydroxy-fluvastatin [periplasm]. beta-glucuronidase reaction product export 5-hydroxy-fluvastatin, periplasmatic, no gene assigned.
- 5-hydroxy-fluvastatin [extracellular space] <=> 5-hydroxy-fluvastatin [periplasm]. 5-hydroxy-fluvastatin diffusion extracellular to periplasm, no gene assigned.
- 5-Hydroxy-Sulfapyridine-O-Glucuronide [extracellular space] <=> 5-Hydroxy-Sulfapyridine-O-Glucuronide [periplasm]. 5-Hydroxy-Sulfapyridine-O-Glucuronide diffusion extracellular to periplasm, no gene assigned.
- 5-Hydroxy-Sulfapyridine-O-Glucuronide [periplasm] + H+ [periplasm] => 5-Hydroxy-Sulfapyridine-O-Glucuronide [cytosol] + H+ [cytosol]. Glucuronate transport in via proton symport 5-Hydroxy-Sulfapyridine-O-Glucuronide, periplasmatic, no gene assigned.
- 5-Hydroxy-Sulfapyridine [cytosol] => 5-Hydroxy-Sulfapyridine [periplasm]. beta-glucuronidase reaction product export 5-Hydroxy-Sulfapyridine, periplasmatic, no gene assigned.
- 5-Hydroxy-Sulfapyridine [extracellular space] <=> 5-Hydroxy-Sulfapyridine [periplasm]. 5-Hydroxy-Sulfapyridine diffusion extracellular to periplasm, no gene assigned.
- 6-beta-OH-gliclazide-glucuronide [extracellular space] <=> 6-beta-OH-gliclazide-glucuronide [periplasm]. 6-beta-OH-gliclazide-glucuronide diffusion extracellular to periplasm, no gene assigned.
- 6-beta-OH-gliclazide-glucuronide [periplasm] + H+ [periplasm] => 6-beta-OH-gliclazide-glucuronide [cytosol] + H+ [cytosol]. Glucuronate transport in via proton symport 6-beta-OH-gliclazide-glucuronide, periplasmatic, no gene assigned.
- 6-beta-OH-gliclazide [cytosol] => 6-beta-OH-gliclazide [periplasm]. beta-glucuronidase reaction product export 6-beta-OH-gliclazide, periplasmatic, no gene assigned.
- 6-beta-OH-gliclazide [extracellular space] <=> 6-beta-OH-gliclazide [periplasm]. 6-beta-OH-gliclazide diffusion extracellular to periplasm, no gene assigned.
- 6-hydroxy-fluvastatin-glucuronide [extracellular space] <=> 6-hydroxy-fluvastatin-glucuronide [periplasm]. 6-hydroxy-fluvastatin-glucuronide diffusion extracellular to periplasm, no gene assigned.
- 6-hydroxy-fluvastatin-glucuronide [periplasm] + H+ [periplasm] => 6-hydroxy-fluvastatin-glucuronide [cytosol] + H+ [cytosol]. Glucuronate transport in via proton symport 6-hydroxy-fluvastatin-glucuronide, periplasmatic, no gene assigned.
- 6-hydroxy-fluvastatin [cytosol] => 6-hydroxy-fluvastatin [periplasm]. beta-glucuronidase reaction product export 6-hydroxy-fluvastatin, periplasmatic, no gene assigned.
- 6-hydroxy-fluvastatin [extracellular space] <=> 6-hydroxy-fluvastatin [periplasm]. 6-hydroxy-fluvastatin diffusion extracellular to periplasm, no gene assigned.
- 7-beta-OH-gliclazide-glucuronide [extracellular space] <=> 7-beta-OH-gliclazide-glucuronide [periplasm]. 7-beta-OH-gliclazide-glucuronide diffusion extracellular to periplasm, no gene assigned.
- 7-beta-OH-gliclazide-glucuronide [periplasm] + H+ [periplasm] => 7-beta-OH-gliclazide-glucuronide [cytosol] + H+ [cytosol]. Glucuronate transport in via proton symport (in),7-beta-OH-gliclazide-glucuronide, periplasmatic, no gene assigned.
- 7-beta-OH-gliclazide [cytosol] => 7-beta-OH-gliclazide [periplasm]. beta-glucuronidase reaction product export,7-beta-OH-gliclazide, periplasmatic, no gene assigned.
- 7-beta-OH-gliclazide [extracellular space] <=> 7-beta-OH-gliclazide [periplasm]. 7-beta-OH-gliclazide diffusion extracellular to periplasm, no gene assigned.
- 7-Dehydrochenodeoxycholate [extracellular space] <=> 7-Dehydrochenodeoxycholate [periplasm]. 7-Dehydrochenodeoxycholate diffusion extracellular to periplasm, no gene assigned.
- 3alpha,12alpha-Dihydroxy-7-oxo-5beta-cholanate [extracellular space] <=> 3alpha,12alpha-Dihydroxy-7-oxo-5beta-cholanate [periplasm]. 3alpha,12alpha-Dihydroxy-7-oxo-5beta-cholanate diffusion extracellular to periplasm, no gene assigned.
- 3alpha,12alpha-Dihydroxy-7-oxo-5beta-cholanate [periplasm] + H+ [periplasm] <=> 3alpha,12alpha-Dihydroxy-7-oxo-5beta-cholanate [cytosol] + H+ [cytosol]. Bile acid transport, 7-Dehydrocholate, periplasmatic, no gene assigned.
- 7-hydroxy-Efavirenz Glucuronide [extracellular space] <=> 7-hydroxy-Efavirenz Glucuronide [periplasm]. 7-hydroxy-Efavirenz Glucuronide diffusion extracellular to periplasm, no gene assigned.
- 7-hydroxy-Efavirenz Glucuronide [periplasm] + H+ [periplasm] => 7-hydroxy-Efavirenz Glucuronide [cytosol] + H+ [cytosol]. Glucuronate transport in via proton symport 7-hydroxy-Efavirenz Glucuronide, periplasmatic, no gene assigned.
- 7-hydroxy-Efavirenz [cytosol] => 7-hydroxy-Efavirenz [periplasm]. beta-glucuronidase reaction product export 7-hydroxy-Efavirenz, periplasmatic, no gene assigned.
- 7-hydroxy-Efavirenz [extracellular space] <=> 7-hydroxy-Efavirenz [periplasm]. 7-hydroxy-Efavirenz diffusion extracellular to periplasm, no gene assigned.
- 8,14-Dihydroxyefavirenz Glucuronide [extracellular space] <=> 8,14-Dihydroxyefavirenz Glucuronide [periplasm]. 8,14-Dihydroxyefavirenz Glucuronide diffusion extracellular to periplasm, no gene assigned.
- 8,14-Dihydroxyefavirenz Glucuronide [periplasm] + H+ [periplasm] => 8,14-Dihydroxyefavirenz Glucuronide [cytosol] + H+ [cytosol]. Glucuronate transport in via proton symport 8 14-Dihydroxyefavirenz Glucuronide, periplasmatic, no gene assigned.
- 8,14-Dihydroxyefavirenz [cytosol] => 8,14-Dihydroxyefavirenz [periplasm]. beta-glucuronidase reaction product export 8 14-Dihydroxyefavirenz, periplasmatic, no gene assigned.
- 8,14-Dihydroxyefavirenz [extracellular space] <=> 8,14-Dihydroxyefavirenz [periplasm]. 8,14-Dihydroxyefavirenz diffusion extracellular to periplasm, no gene assigned.
- 8-hydroxy-Efavirenz Glucuronide [extracellular space] <=> 8-hydroxy-Efavirenz Glucuronide [periplasm]. 8-hydroxy-Efavirenz Glucuronide diffusion extracellular to periplasm, no gene assigned.
- 8-hydroxy-Efavirenz Glucuronide [periplasm] + H+ [periplasm] => 8-hydroxy-Efavirenz Glucuronide [cytosol] + H+ [cytosol]. Glucuronate transport in via proton symport 8-hydroxy-Efavirenz Glucuronide, periplasmatic, no gene assigned.
- 8-hydroxy-Efavirenz [cytosol] => 8-hydroxy-Efavirenz [periplasm]. beta-glucuronidase reaction product export 8-hydroxy-Efavirenz, periplasmatic, no gene assigned.
- 8-hydroxy-Efavirenz [extracellular space] <=> 8-hydroxy-Efavirenz [periplasm]. 8-hydroxy-Efavirenz diffusion extracellular to periplasm, no gene assigned.
- N-Acetyl-5-Aminosalicylic Acid [cytosol] <=> N-Acetyl-5-Aminosalicylic Acid [periplasm]. N-Acetyl-5-Aminosalicylic Acid permease, periplasmatic, no gene assigned.
- N-Acetyl-5-Aminosalicylic Acid [extracellular space] <=> N-Acetyl-5-Aminosalicylic Acid [periplasm]. N-Acetyl-5-Aminosalicylic Acid diffusion extracellular to periplasm, no gene assigned.
- Acetoacetate [extracellular space] <=> Acetoacetate [periplasm]. acetoacetate diffusion extracellular to periplasm, no gene assigned.
- Acetoacetate [periplasm] + H+ [periplasm] <=> Acetoacetate [cytosol] + H+ [cytosol]. Acetoacetate Transport via Proton Symport, periplasmatic, no gene assigned.
- Acetaldehyde [extracellular space] <=> Acetaldehyde [periplasm]. acetaldehyde diffusion extracellular to periplasm, no gene assigned.
- Acetaldehyde [periplasm] <=> Acetaldehyde [cytosol]. Acetaldehyde Reversible Transport, periplasmatic, no gene assigned.
- N-acetyl-D-glucosamine [extracellular space] <=> N-acetyl-D-glucosamine [periplasm]. N-acetyl-D-glucosamine diffusion extracellular to periplasm, no gene assigned.
- N-acetyl-D-glucosamine [periplasm] + Phosphoenolpyruvate [cytosol] => N-acetyl-D-glucosamine 6-phosphate(2-) [cytosol] + Pyruvate [cytosol]. N-Acetyl-D-glucosamine transport via PEP:Pyr PTS, periplasmatic, no gene assigned.
- N-Acetylisoniazid [cytosol] <=> N-Acetylisoniazid [periplasm]. N-Acetylisoniazid permease, periplasmatic, no gene assigned.
- N-Acetylisoniazid [extracellular space] <=> N-Acetylisoniazid [periplasm]. N-Acetylisoniazid diffusion extracellular to periplasm, no gene assigned.
- Acetaminophen glucuronide [extracellular space] <=> Acetaminophen glucuronide [periplasm]. Acetaminophen glucuronide diffusion extracellular to periplasm, no gene assigned.
- Acetaminophen glucuronide [periplasm] + H+ [periplasm] => Acetaminophen glucuronide [cytosol] + H+ [cytosol]. Glucuronate transport in via proton symport Acetaminophen glucuronide, periplasmatic, no gene assigned.
- Acetaminophen Glucuronide [extracellular space] <=> Acetaminophen Glucuronide [periplasm]. Acetaminophen Glucuronide diffusion extracellular to periplasm, no gene assigned.
- Acetaminophen Glucuronide [periplasm] + H+ [periplasm] => Acetaminophen Glucuronide [cytosol] + H+ [cytosol]. Glucuronate transport in via proton symport Acetaminophen Glucuronide, periplasmatic, no gene assigned.
- acetaminophen/ paracetamol [cytosol] => acetaminophen/ paracetamol [periplasm]. beta-glucuronidase reaction product export Acetaminophen, periplasmatic, no gene assigned.
- acetaminophen/ paracetamol [extracellular space] <=> acetaminophen/ paracetamol [periplasm]. acetaminophen/ paracetamol diffusion extracellular to periplasm, no gene assigned.
- Acetyl 4-Aminobenzoylglycine Glucuronide [extracellular space] <=> Acetyl 4-Aminobenzoylglycine Glucuronide [periplasm]. Acetyl 4-Aminobenzoylglycine Glucuronide diffusion extracellular to periplasm, no gene assigned.
- Acetyl 4-Aminobenzoylglycine Glucuronide [periplasm] + H+ [periplasm] => Acetyl 4-Aminobenzoylglycine Glucuronide [cytosol] + H+ [cytosol]. Glucuronate transport in via proton symport Acetyl 4-Aminobenzoylglycine Glucuronide, periplasmatic, no gene assigned.
- Acetyl 4-Aminobenzoylglycine [cytosol] => Acetyl 4-Aminobenzoylglycine [periplasm]. beta-glucuronidase reaction product export Acetyl 4-Aminobenzoylglycine, periplasmatic, no gene assigned.
- Acetyl 4-Aminobenzoylglycine [extracellular space] <=> Acetyl 4-Aminobenzoylglycine [periplasm]. Acetyl 4-Aminobenzoylglycine diffusion extracellular to periplasm, no gene assigned.
- Acetate [extracellular space] <=> Acetate [periplasm]. acetate diffusion extracellular to periplasm, no gene assigned.
- Acetate [periplasm] <=> Acetate [cytosol]. acetate transporter, periplasmatic, no gene assigned.
- Adenosine [extracellular space] <=> Adenosine [periplasm]. Adenosine diffusion extracellular to periplasm, no gene assigned.
- Adenosine [periplasm] + H+ [periplasm] <=> Adenosine [cytosol] + H+ [cytosol]. Adenosine Transport Cnt3, periplasmatic, no gene assigned.
- Adenosylcobalamin [extracellular space] <=> Adenosylcobalamin [periplasm]. Adenosylcobalamin diffusion extracellular to periplasm, no gene assigned.
- Adenosylcobalamin [periplasm] + ATP [cytosol] + H2O [cytosol] => Adenosylcobalamin [cytosol] + ADP [cytosol] + H+ [cytosol] + phosphate [cytosol]. Adenosylcobalamin transport via ABC system, periplasmatic, no gene assigned.
- Adenosylcobalamin [cytosol] => Adenosylcobalamin [periplasm]. Release of B12 by SIMPle Diffusion, periplasmatic, no gene assigned.
- 2-Oxoglutarate [extracellular space] <=> 2-Oxoglutarate [periplasm]. 2-Oxoglutarate diffusion extracellular to periplasm, no gene assigned.
- 2-Oxoglutarate [periplasm] + H+ [periplasm] <=> 2-Oxoglutarate [cytosol] + H+ [cytosol]. 2-oxoglutarate reversible transport via symport, periplasmatic, no gene assigned.
- L-alanyl-L-aspartate [extracellular space] <=> L-alanyl-L-aspartate [periplasm]. L-alanyl-L-aspartate diffusion extracellular to periplasm, no gene assigned.
- L-alanyl-L-aspartate [periplasm] + ATP [cytosol] + H2O [cytosol] => ADP [cytosol] + L-alanyl-L-aspartate [cytosol] + H+ [cytosol] + phosphate [cytosol]. L-alanyl-L-aspartate transport via ABC system, periplasmatic, no gene assigned.